Glycolysis/gluconeogenesis in Kingella oralis ATCC 51147
Subsystem of AGORA 1.03 Kingella oralis ATCC 51147, a genome-scale metabolic model of Kingella oralis ATCC 51147. It holds 27 reactions and 27 genes.

1. alcohol dehydrogenase (ethanol), EC 1.1.1.1, 1.1.1.71
   ethanol + NAD+ <=> acetaldehyde + H+ + NADH  (cytosol)
   Genes: g.2656.peg.2737 or g.2656.peg.2737

2. Aldehyde Dehydrogenase (Acetaldehyde, NAD), EC 1.2.1.3, 1.2.1.5
   acetaldehyde + H2O + NAD+ => acetate + 2 H+ + NADH  (cytosol)
   Genes: g.2656.peg.2035

3. Enolase, EC 4.2.1.11
   D-Glycerate 2-phosphate <=> H2O + Phosphoenolpyruvate  (cytosol)
   Genes: 629741.3.peg.636

4. Pyruvate Kinase, EC 2.7.1.40
   ADP + H+ + Phosphoenolpyruvate => ATP + pyruvate  (cytosol)
   Genes: g.2656.peg.1577

5. L-Lactate Dehydrogenase, EC 1.1.1.27
   (S)-lactate + NAD+ <=> H+ + NADH + pyruvate  (cytosol)
   Genes: (g.2656.peg.135 or g.2656.peg.2807) or (g.2656.peg.135 or g.2656.peg.2807)

6. pyruvate dehydrogenase (lipoamide), EC 1.2.4.1
   H+ + lipoamide + pyruvate => S-Acetyldihydrolipoamide + CO2  (cytosol)

7. pyruvate dehydrogenase (dihydrolipoamide) reversible, EC 2.3.1.12, 2.3.1.168
   S-Acetyldihydrolipoamide + CoA <=> Acetyl-CoA + dihydrolipoamide  (cytosol)
   Genes: g.2656.peg.2670

8. pyruvate dehydrogenase (dihydrolipoamide dehydrogenase)
   dihydrolipoamide + NAD+ => H+ + lipoamide + NADH  (cytosol)
   Genes: g.2656.peg.2341 or g.2656.peg.1450 or g.2656.peg.327 or g.2656.peg.1323

9. phosphoenolpyruvate synthase, EC 2.7.9.2
   ATP + H2O + pyruvate => AMP + 2 H+ + Phosphoenolpyruvate + phosphate  (cytosol)
   Genes: g.2656.peg.2889

10. fructose-1-phosphate kinase, EC 2.7.1.56
   ATP + D-Fructose 1-phosphate => ADP + D-Fructose 1,6-bisphosphate + H+  (cytosol)
   Genes: g.2656.peg.2550

11. Fructose-Bisphosphate Aldolase, EC 4.1.2.13
   D-Fructose 1,6-bisphosphate <=> Dihydroxyacetone phosphate + Glyceraldehyde 3-phosphate  (cytosol)
   Genes: 629741.3.peg.3013

12. Triose-Phosphate Isomerase, EC 5.3.1.1
   Dihydroxyacetone phosphate <=> Glyceraldehyde 3-phosphate  (cytosol)
   Genes: 629741.3.peg.154

13. Glyceraldehyde-3-Phosphate Dehydrogenase, EC 1.2.1.12, 1.2.1.59
   Glyceraldehyde 3-phosphate + NAD+ + phosphate <=> 3-Phospho-D-glyceroyl phosphate + H+ + NADH  (cytosol)
   Genes: 629741.3.peg.2684

14. Diphosphoglyceromutase, EC 5.4.2.4
   3-Phospho-D-glyceroyl phosphate <=> 2,3-bisphosphonato-D-glycerate(5-) + H+  (cytosol)
   Genes: g.2656.peg.1350

15. Phosphoglycerate Kinase, EC 2.7.2.3
   3-Phospho-D-glycerate + ATP <=> 3-Phospho-D-glyceroyl phosphate + ADP  (cytosol)
   Genes: 629741.3.peg.2267

16. Fructose-Bisphosphatase, EC 3.1.3.11
   D-Fructose 1,6-bisphosphate + H2O => D-Fructose 6-phosphate + phosphate  (cytosol)
   Genes: 629741.3.peg.2610

17. beta-D-Glucose 6-phosphate ketol-isomerase, EC 5.3.1.9
   beta-D-glucose 6-phosphate <=> D-Fructose 6-phosphate  (cytosol)
   Genes: g.2656.peg.999

18. Phosphofructokinase, EC 2.7.1.11
   ATP + D-Fructose 6-phosphate => ADP + D-Fructose 1,6-bisphosphate + H+  (cytosol)

19. Glucose-6-Phosphate Isomerase, EC 5.3.1.9
   D-Glucose 6-phosphate <=> D-Fructose 6-phosphate  (cytosol)
   Genes: 629741.3.peg.1435

20. aldose 1-epimerase (glucose), reversible
   beta D-glucose <=> D-glucose  (cytosol)
   Genes: g.2656.peg.1018

21. Hexokinase (D-Glucose:ATP), EC 2.7.1.1, 2.7.1.2
   ATP + D-glucose => ADP + D-Glucose 6-phosphate + H+  (cytosol)
   Genes: 629741.3.peg.2744

22. alpha-D-Glucose 6-phosphate ketol-isomerase, EC 5.1.3.15, 5.3.1.9
   D-Glucose 6-phosphate <=> beta-D-glucose 6-phosphate  (cytosol)
   Genes: g.2656.peg.999

23. Phosphoglucomutase, EC 5.4.2.2, 5.4.2.5, 5.4.2.8
   D-Glucose 1-phosphate <=> D-Glucose 6-phosphate  (cytosol)

24. ATPD-glucose 6-phosphotransferase
   ATP + beta D-glucose => ADP + beta-D-glucose 6-phosphate + H+  (cytosol)
   Genes: g.2656.peg.1301

25. Phosphoenolpyruvate Carboxykinase (GTP)
   GTP + Oxaloacetate => CO2 + GDP + Phosphoenolpyruvate  (cytosol)
   Genes: g.2656.peg.2422 or g.2656.peg.494

26. Phosphofructokinase, EC 2.7.1.11, 2.7.1.144, 2.7.1.56
   ATP + D-Tagatose 6-phosphate => ADP + H+ + D-Tagatose 1,6-biphosphate  (cytosol)
   Genes: g.2656.peg.2550

27. Phosphoglycerate Mutase, EC 5.4.2.1, 5.4.2.11, 5.4.2.12
   D-Glycerate 2-phosphate <=> 3-Phospho-D-glycerate  (cytosol)
   Genes: 629741.3.peg.2682